One subsystem of 43770.575 (emmamglass/PATHGENN), a genome-scale metabolic model of Corynebacterium striatum: 4 reactions and 1 gene.
The model file names no subsystems; reactions are grouped by the subsystem or pathway that their identifiers have in BiGG, VMH, KEGG or MetaCyc, so a group may be only a fragment of its pathway.
The model names genes by KEGG entries, such as sch:Sphch_3450. These are probably homologs, not this organism's own genes.

1. 5,6-EET hydrolase, EC 3.3.2.10
   5,6-DHET => 5,6-EET + H2O  (cytosol)
   Genes: sch:Sphch_3450

2. 11,12-EET hydrolase, EC 3.3.2.10
   11,12-DHET => 11,12-EET + H2O  (cytosol)
   Genes: sch:Sphch_3450

3. 8,9-EET hydrolase, EC 3.3.2.10
   8,9-DHET => 8,9-EET + H2O  (cytosol)
   Genes: sch:Sphch_3450

4. 14,15-EET hydrolase, EC 3.3.2.10
   14,15-DHET => 14,15-EET + H2O  (cytosol)
   Genes: sch:Sphch_3450

Subsystem: Arachidonic acid metabolism